One subsystem of sboModelWorkspacePostProteins (franciscozorrilla/Chalmers-iGEM2018), a genome-scale metabolic model of Saccharomyces cerevisiae S288C: 21 reactions and 26 genes.

1. galactokinase, EC 2.7.1.6
   ATP + D-galactose → ADP + alpha-D-galactose 1-phosphate + H+  (cytoplasm)
   Genes: GAL1

2. galactose-1-phosphate uridylyltransferase, EC 2.7.7.12
   alpha-D-galactose 1-phosphate + H+ + UTP → diphosphate + UDP-D-galactose  (cytoplasm)
   Genes: GAL7

3. UDPglucose 4-epimerase, EC 5.1.3.2, 5.1.3.3
   UDP-D-glucose ⇌ UDP-D-galactose  (cytoplasm)
   Genes: GAL10

4. UDPglucose--hexose-1-phosphate uridylyltransferase, EC 2.7.7.12
   alpha-D-galactose 1-phosphate + UDP-D-glucose ⇌ D-glucose 1-phosphate + UDP-D-galactose  (cytoplasm)
   Genes: GAL7

5. phosphoglucomutase, EC 5.4.2.2
   D-glucose 6-phosphate ⇌ D-glucose 1-phosphate  (cytoplasm)
   Genes: PGM2 or PGM1

6. UTP-glucose-1-phosphate uridylyltransferase, EC 2.7.7.9
   D-glucose 1-phosphate + H+ + UTP ⇌ diphosphate + UDP-D-glucose  (cytoplasm)
   Genes: YHL012W or UGP1

7. hexokinase (D-fructose:ATP), EC 2.7.1.1
   ATP + D-fructose → ADP + D-fructose 6-phosphate + H+  (cytoplasm)
   Genes: NGK1 or HXK1 or HXK2

8. glucose-6-phosphate isomerase, EC 5.3.1.9
   D-glucose 6-phosphate ⇌ D-fructose 6-phosphate  (cytoplasm)
   Genes: PGI1

9. glutamine-fructose-6-phosphate transaminase, EC 2.6.1.16
   D-fructose 6-phosphate + L-glutamine → alpha-D-glucosamine 6-phosphate + L-glutamate  (cytoplasm)
   Genes: YMR084W or GFA1

10. N-acetylglucosamine-6-phosphate synthase, EC 2.3.1.4
   acetyl-CoA + alpha-D-glucosamine 6-phosphate ⇌ CoA + H+ + N-acetyl-D-glucosamine 6-phosphate  (cytoplasm)
   Genes: GNA1

11. phosphoacetylglucosamine mutase, EC 5.4.2.3
   N-acetyl-D-glucosamine 6-phosphate ⇌ N-acetyl-alpha-D-glucosamine 1-phosphate  (cytoplasm)
   Genes: PCM1

12. UDP-N-acetylglucosamine diphosphorylase, EC 2.7.7.23
   H+ + N-acetyl-alpha-D-glucosamine 1-phosphate + UTP ⇌ diphosphate + UDP-N-acetyl-alpha-D-glucosamine  (cytoplasm)
   Genes: QRI1

13. chitin synthase, EC 2.4.1.16
   UDP-N-acetyl-alpha-D-glucosamine → chitin + H+ + UDP  (cytoplasm)
   Genes: CHS3 or CHS2 or CHS1

14. chitin deacetylase, EC 3.5.1.41
   chitin [cytoplasm] + H2O [cytoplasm] → acetate [cytoplasm] + chitosan [cell envelope] + H+ [cytoplasm]
   Genes: CDA1 or CDA2

15. phosphoglucosamine mutase, EC 5.4.2.3
   alpha-D-glucosamine 1-phosphate ⇌ alpha-D-glucosamine 6-phosphate  (cytoplasm)
   Genes: PCM1

16. mannose-6-phosphate isomerase, EC 5.3.1.8
   D-mannose 6-phosphate ⇌ D-fructose 6-phosphate  (cytoplasm)
   Genes: PMI40

17. hexokinase (D-glucose:ATP), EC 2.7.1.1, 2.7.1.2
   ATP + D-glucose → ADP + D-glucose 6-phosphate + H+  (cytoplasm)
   Genes: NGK1 or GLK1 or HXK1 or HXK2

18. hexokinase (D-mannose:ATP), EC 2.7.1.1
   ATP + D-mannose → ADP + D-mannose 6-phosphate + H+  (cytoplasm)
   Genes: NGK1 or HXK1 or HXK2

19. phosphomannomutase, EC 5.4.2.8
   D-mannose 1-phosphate ⇌ D-mannose 6-phosphate  (cytoplasm)
   Genes: SEC53

20. mannose-1-phosphate guanylyltransferase, EC 2.7.7.13
   D-mannose 1-phosphate + GTP + H+ → diphosphate + GDP-alpha-D-mannose  (cytoplasm)
   Genes: PSA1

21. phosphopentomutase, EC 5.4.2.2, 5.4.2.7
   alpha-D-ribose 1-phosphate(2-) ⇌ ribose-5-phosphate  (cytoplasm)
   Genes: PGM1 or PGM2 or PRM15

Genes: CDA1, CDA2, CHS3, CHS2, CHS1, GAL1, GAL7, PGI1, YMR084W, GFA1, NGK1, HXK1, HXK2, GLK1, PSA1, PMI40, GNA1, PCM1, PGM2, PGM1, SEC53, PRM15, QRI1, GAL10, YHL012W, UGP1

Subsystem: Amino sugar and nucleotide sugar metabolism